Generated from BioCyc Pathway/Genome Database (SystemsBioinformatics/pub-data): docosahexaenoate biosynthesis III (6-desaturase, mammals)
Organism: Pseudomonas putida KT2440
4 reactions and 12 genes.
The model file names no subsystems; reactions are grouped by the subsystem or pathway that their identifiers have in BiGG, VMH, KEGG or MetaCyc, so a group may be only a fragment of its pathway.

1. RXN-16130, EC 4.2.1.134
   (3R,9Z,12Z,15Z,18Z,21Z)-3-hydroxytetracosapentaenoyl-CoA <=> (2E,9Z,12Z,15Z,18Z,21Z)-tetracosahexaenoyl-CoA + H2O  (CCO-CYTOSOL)
   Genes: (PP_4817) or (PP_3000) or (PP_0580)
   Note: BIOCYC: RXN-16130

2. RXN-16135, EC 4.2.1.17
   (2E,6Z,9Z,12Z,15Z,18Z,21Z)-tetracosaheptaenoyl-CoA + H2O => (3S,6Z,9Z,12Z,15Z,18Z,21Z)-3-hydroxytetracosahexaenoyl-CoA  (CCO-CYTOSOL)
   Genes: (PP_3284) or (PP_2217) or (PP_2136)
   Note: BIOCYC: RXN-16135

3. RXN-16136, EC 1.1.1.-
   (3S,6Z,9Z,12Z,15Z,18Z,21Z)-3-hydroxytetracosahexaenoyl-CoA + NAD+ => (6Z,9Z,12Z,15Z,18Z,21Z)-3-oxotetracosahexaenoyl-CoA + NADH + H+  (CCO-CYTOSOL)
   Genes: (PP_3282) or (PP_2214) or (PP_2136)
   Note: BIOCYC: RXN-16136

4. rxn07727, EC 2.3.1.16
   (6Z,9Z,12Z,15Z,18Z,21Z)-3-oxotetracosahexaenoyl-CoA + CoA => acetyl-CoA + (4Z,7Z,10Z,13Z,16Z,19Z)-docosahexaenoyl-CoA  (CCO-CYTOSOL)
   Genes: (PP_1377) or (PP_2051) or (PP_2137) or (PP_3754)
   Note: BIOCYC: RXN-16137

Genes: PP_4817, PP_3000, PP_0580, PP_1377, PP_2051, PP_2137, PP_3754, PP_3284, PP_2217, PP_2136, PP_3282, PP_2214